AGORA2 Enterococcus faecalis T7: Pyrimidine synthesis
Organism: Enterococcus faecalis T7
22 reactions and 15 genes.

1. Carbamoyl-Phosphate Synthase (Glutamine-Hydrolysing), EC 6.3.5.5
   2 ATP + L-glutamine + Water + Bicarbonate → 2 ADP + Carbamoyl phosphate + L-glutamate + 2 proton + hydrogenphosphate  (cytosol)
   Genes: 1169254.3.1932_1.peg or 1169254.3.1933_4.peg
   Rhea 18636; KEGG R00575; MetaNetX MNXR96485

2. aspartate carbamoyltransferase, EC 2.1.3.2
   L-aspartate + Carbamoyl phosphate → N-Carbamoyl-L-aspartate + proton + hydrogenphosphate  (cytosol)
   Genes: 1169254.3.1935_5.peg
   Rhea 20016; KEGG R01397; MetaNetX MNXR96080

3. Dihydroorotase, EC 3.5.2.3
   (S)-dihydroorotate + Water ⇌ N-Carbamoyl-L-aspartate + proton  (cytosol)
   Genes: 1169254.3.1934_6.peg
   Rhea 24299; KEGG R01993; MetaNetX MNXR97428

4. CTP Synthase (Glutamine), EC 6.3.4.2
   ATP + L-glutamine + Water + UTP → ADP + CTP + L-glutamate + 2 proton + hydrogenphosphate  (cytosol)
   Genes: 1169254.3.1445_19.peg
   Rhea 26429; KEGG R00573; MetaNetX MNXR96945

5. Fumarate dependent DHORD, EC 1.3.98.1
   (S)-dihydroorotate + Fumarate → Orotate + Succinate  (cytosol)
   Genes: 1169254.3.2514_8.peg or 1169254.3.293_9.peg

6. Orotidine-5-phosphate pyrophosphate phosphoribosyltransferase, EC 2.4.2.10
   Orotate + 5-Phospho-alpha-D-ribose 1-diphosphate → Orotidine 5-phosphate + Diphosphate  (cytosol)
   Genes: 1169254.3.1928_13.peg
   MetaNetX MNXR69599

7. Orotidine-5-Phosphate Decarboxylase, EC 4.1.1.23
   proton + Orotidine 5-phosphate → Carbon dioxide + UMP  (cytosol)
   Genes: 1169254.3.1929_14.peg
   Rhea 11599; KEGG R00965; MetaNetX MNXR102190

8. Uridine Kinase (ATP:Uridine), EC 2.7.1.213, 2.7.1.48
   ATP + Uridine → ADP + proton + UMP  (cytosol)
   Genes: WUE_RS09905
   KEGG R00964; MetaNetX MNXR105162

9. cytidine kinase (dCTP:Cytidine), EC 2.7.1.48
   Cytidine + dCTP → CMP + dCDP + proton  (cytosol)
   Genes: WUE_RS09905
   MetaNetX MNXR73903

10. cytidine kinase (dUTP:Cytidine), EC 2.7.1.48
   Cytidine + dUTP → CMP + dUDP + proton  (cytosol)
   Genes: WUE_RS09905
   MetaNetX MNXR73904

11. cytidine kinase (dATP:Cytidine), EC 2.7.1.48
   Cytidine + dATP → CMP + dADP + proton  (cytosol)
   Genes: WUE_RS09905
   MetaNetX MNXR59265

12. cytidine kinase (dGTP:Cytidine), EC 2.7.1.48
   Cytidine + dGTP → CMP + dGDP + proton  (cytosol)
   Genes: WUE_RS09905
   MetaNetX MNXR73843

13. cytidine kinase (dTTP:Cytidine), EC 2.7.1.48
   Cytidine + dTTP → CMP + dTDP + proton  (cytosol)
   Genes: WUE_RS09905
   MetaNetX MNXR73844

14. uridine kinase (GTP:Uridine), EC 2.7.1.48
   GTP + Uridine → GDP + proton + UMP  (cytosol)
   Genes: WUE_RS09905
   KEGG R00968; MetaNetX MNXR105163

15. uridine kinase (ITP:Uridine), EC 2.7.1.48
   ITP(3-) + Uridine → proton + IDP(3-) + UMP  (cytosol)
   Genes: WUE_RS09905
   KEGG R00970; MetaNetX MNXR105164

16. uridine kinase (UTP:Uridine), EC 2.7.1.48
   Uridine + UTP → proton + UDP + UMP  (cytosol)
   Genes: WUE_RS09905
   MetaNetX MNXR73712

17. uridine kinase (dCTP:Uridine), EC 2.7.1.48
   dCTP + Uridine → dCDP + proton + UMP  (cytosol)
   Genes: WUE_RS09905
   MetaNetX MNXR73895

18. uridine kinase (dUTP:Uridine), EC 2.7.1.48
   dUTP + Uridine → dUDP + proton + UMP  (cytosol)
   Genes: WUE_RS09905
   MetaNetX MNXR73896

19. uridine kinase (dATP:Uridine), EC 2.7.1.48
   dATP + Uridine → dADP + proton + UMP  (cytosol)
   Genes: WUE_RS09905
   MetaNetX MNXR59266

20. uridine kinase (dGTP:Uridine), EC 2.7.1.48
   dGTP + Uridine → dGDP + proton + UMP  (cytosol)
   Genes: WUE_RS09905
   MetaNetX MNXR73814

21. uridine kinase (dTTP:Uridine), EC 2.7.1.48
   dTTP + Uridine → dTDP + proton + UMP  (cytosol)
   Genes: WUE_RS09905
   MetaNetX MNXR73845

22. yUMP synthetase, EC 4.2.1.70
   alpha-D-Ribose 5-phosphate + uracil ⇌ Water + Pseudouridine 5-phosphate  (cytosol)
   Genes: (WUE_RS05470 and WUE_RS12210) or (WUE_RS13965 and WUE_RS13105 and unknown gene and WUE_RS08810 and unknown genes
   MetaNetX MNXR70083

Genes: 1169254.3.1935_5.peg, 1169254.3.1932_1.peg, 1169254.3.1933_4.peg, 1169254.3.1445_19.peg, 1169254.3.2514_8.peg, 1169254.3.293_9.peg, 1169254.3.1934_6.peg, 1169254.3.1929_14.peg, 1169254.3.1928_13.peg, WUE_RS09905, WUE_RS05470, WUE_RS12210, WUE_RS13965, WUE_RS13105, WUE_RS08810